Pentose phosphate pathway in Paeniclostridium sordellii CBA7122
Subsystem of EMBL GEMs Paeniclostridium sordellii CBA7122, a genome-scale metabolic model of Paeniclostridium sordellii CBA7122. It holds 8 reactions and 7 genes.
The model file names no subsystems; reactions are grouped by the subsystem or pathway that their identifiers have in BiGG, VMH, KEGG or MetaCyc, so a group may be only a fragment of its pathway.

1. Glucose 6 phosphate isomerase (G6PI), EC 5.3.1.9
   D-Glucose 6-phosphate ⇌ Beta D glucose 6 phosphate  (cytosol)
   Genes: WP_021130176.1

2. Ribose-5-phosphate isomerase (RPI), EC 5.3.1.6
   Alpha-D-Ribose 5-phosphate ⇌ D-Ribulose 5-phosphate  (cytosol)
   Genes: WP_055338269.1

3. Ribulose 5-phosphate 3-epimerase (RPE), EC 5.1.3.1
   D-Ribulose 5-phosphate ⇌ D-Xylulose 5-phosphate  (cytosol)
   Genes: rpe

4. Transketolase (TKT1), EC 2.2.1.1
   Alpha-D-Ribose 5-phosphate + D-Xylulose 5-phosphate ⇌ Glyceraldehyde 3-phosphate + Sedoheptulose 7-phosphate  (cytosol)
   Genes: ATCC9714_RS00825 and ATCC9714_RS00820

5. Transaldolase (TALA), EC 2.2.1.2
   Glyceraldehyde 3-phosphate + Sedoheptulose 7-phosphate ⇌ D-Erythrose 4-phosphate + D-Fructose 6-phosphate  (cytosol)
   Genes: fsa

6. Sedoheptulose 1,7-bisphosphate D-glyceraldehyde-3-phosphate-lyase (FBA3), EC 4.1.2.13
   Sedoheptulose 1,7-bisphosphate ⇌ Dihydroxyacetone phosphate + D-Erythrose 4-phosphate  (cytosol)

7. Transketolase (TKT2), EC 2.2.1.1
   D-Erythrose 4-phosphate + D-Xylulose 5-phosphate ⇌ D-Fructose 6-phosphate + Glyceraldehyde 3-phosphate  (cytosol)
   Genes: ATCC9714_RS00825 and ATCC9714_RS00820

8. Phosphofructokinase (s7p) (PFK_3), EC 2.7.1.11
   ATP + Sedoheptulose 7-phosphate → ADP + H+ + Sedoheptulose 1,7-bisphosphate  (cytosol)
   Genes: pfkA